ecoli_k12_genome (kshitijtandon/fisabio-gapseq-workshop): succinate to cytochrome bd oxidase electron transfer
Organism: an organism or community that the file does not name
7 reactions and 10 genes.

1. ubiquinol oxidase (rxn12494_c0), EC 7.1.1.7, 1.10.3.14
   4 H+ [cytosol] + O2 [cytosol] + 2 Ubiquinol-8 [cytosol] => 2 H2O [cytosol] + 4 H+ [extracellular space] + 2 Ubiquinone-8 [cytosol]
   Genes: (NP_415261.2 or NP_415497.1) and (NP_415262.1 or NP_415498.1)

2. fumarate reductase (rxn08527_c0), EC 1.3.5.1
   Fumarate + Menaquinol 8 => Succinate + Menaquinone 8  (cytosol)
   Genes: (NP_415251.1 or NP_415252.1 or NP_418578.1) and NP_418575.1 and NP_418576.1

3. fumarate reductase complex (i.e. FRD, involved in anaerobic respiration, repressed in aerobic respiration) (rxn09272_c0), EC 1.3.5.1
   Succinate + Ubiquinone-8 => Fumarate + Ubiquinol-8  (cytosol)
   Genes: (NP_415251.1 or NP_415252.1 or NP_417069.1 or NP_418578.1) and NP_418575.1 and NP_418576.1

4. fumarate reductase (rxn08528_c0), EC 1.3.5.1
   Fumarate + 2-Demethylmenaquinol 8 => Succinate + 2-Demethylmenaquinone 8  (cytosol)
   Genes: (NP_415251.1 or NP_415252.1 or NP_418578.1) and NP_418575.1 and NP_418576.1

5. Succinic dehydrogenase (rxn09417_c0), EC 1.3.5.1
   Succinate + Ubiquinone-6 => Fumarate + Ubiquinol-6  (cytosol)
   Genes: (NP_415251.1 or NP_415252.1 or NP_417069.1 or NP_418578.1) and NP_418575.1 and NP_418576.1

6. succinate dehydrogenase (menaquinol 7:0 proton) (rxn13706_c0), EC 1.3.5.1
   Fumarate [cytosol] + mql7 [extracellular space] <=> Succinate [cytosol] + Menaquinone 7 [extracellular space]
   Genes: (NP_415251.1 or NP_415252.1 or NP_418578.1) and NP_418575.1 and NP_418576.1

7. succinate dehydrogenase (methylmenaquinol 7: 0proton) (rxn13707_c0), EC 1.3.5.1
   Fumarate [cytosol] + methymenaquinol 7 [extracellular space] => Succinate [cytosol] + methylmenaquinone 7 [extracellular space]
   Genes: (NP_415251.1 or NP_415252.1 or NP_418578.1) and NP_418575.1 and NP_418576.1

Genes: NP_415251.1, NP_415252.1, NP_418578.1, NP_418575.1, NP_418576.1, NP_417069.1, NP_415261.2, NP_415497.1, NP_415262.1, NP_415498.1